Starch and sucrose metabolism in Alteromonas macleodii
Subsystem of GEM-MIT1002_RAST_SEED_model (C-CoMP-STC/GEM-mit1002), a genome-scale metabolic model of Alteromonas macleodii. It holds 9 reactions and 9 genes.
The model file names no subsystems; reactions are grouped by the subsystem or pathway that their identifiers have in BiGG, VMH, KEGG or MetaCyc, so a group may be only a fragment of its pathway.

reaction | equation | compartment | EC | gene rule | PMID
maltose glucohydrolase | H2O + Maltose => 2 D-Glucose | cytosol_0 | 3.2.1.20 | MIT1002_02897 | -
Amylomaltase (maltotetraose) | Maltose + Maltotetraose <=> D-Glucose + Maltopentaose | cytosol_0 | 2.4.1.25, 2.4.1.8, 3.2.1.20 | MIT1002_02400 | -
Amylomaltase (maltopentaose) | Maltose + Maltopentaose <=> D-Glucose + Maltohexaose | cytosol_0 | 2.4.1.25, 2.4.1.8, 3.2.1.20 | MIT1002_02400 | -
Amylomaltase (maltotriose) | Maltose + Amylotriose <=> D-Glucose + Maltotetraose | cytosol_0 | 2.4.1.25, 2.4.1.8, 3.2.1.20 | MIT1002_02400 | -
alpha,alpha-Trehalose glucohydrolase | H2O + TRHL <=> 2 D-Glucose | cytosol_0 | 3.2.1.28 | MIT1002_00353 | -
sucrose phosphate alpha D glucosyltransferase | Phosphate + Sucrose <=> D-Fructose + Glucose-1-phosphate | cytosol_0 | 2.4.1.7 | MIT1002_02507 or MIT1002_02230 | -
ATP alpha D glucose 1 phosphate adenylyltransferase | ATP + Glucose-1-phosphate => PPi + ADPglucose | cytosol_0 | 2.7.7.27 | MIT1002_01661 or MIT1002_00993 | -
3 phospho D glyceroyl phosphate alpha D glucose 1 phosphate 6 phosphotransferase | H+ + Glucose-1-phosphate + 1,3-Bisphospho-D-glycerate <=> 3-Phosphoglycerate + alpha-D-glucose-1,6-biphosphate | cytosol_0 | 2.7.1.106 | MIT1002_01991 | -
GTP:alpha-D-glucose-1-phosphate guanylyltransferase | GTP + Glucose-1-phosphate => PPi + GDP-glucose | cytosol_0 | 2.7.7.34 | MIT1002_01930 | -

Genes: MIT1002_02897, MIT1002_02400, MIT1002_01661, MIT1002_00993, MIT1002_01991, MIT1002_00353, MIT1002_02507, MIT1002_02230, MIT1002_01930